Secondary Metabolites: Isoprenoid Biosynthesis (Nonmevalonate Pathway) (SMP0446398)

Organism: Bacteroides xylanisolvens SD CC 2a
Category: Metabolite Pathway / Metabolic
Propagated by homology from SMP0000991

Summary
The biosynthesis of isoprenoids starts with a D-glyceraldehyde 3-phosphate interacting with a hydrogen ion through a 1-deoxyxylulose-5-phosphate synthase resulting in a carbon dioxide and 1-Deoxy-D-xylulose. The latter compound then interacts with a hydrogen ion through a NADPH driven 1-deoxy-D-xylulose 5-phosphate reductoisomerase resulting in a NADP and a 2-C-methyl-D-erythritol 4-phosphate. The latter compound then interacts with a cytidine triphosphate and a hydrogen ion through a 4-diphosphocytidyl-2C-methyl-D-erythritol synthase resulting in a pyrophosphate and a 4-(cytidine 5'-diphospho)-2-C-methyl-D-erythritol. The latter compound is then phosphorylated through an ATP driven 4-diphosphocytidyl-2-C-methylerythritol kinase resulting in a release of an ADP, a hydrogen ion and a 2-phospho-4-(cytidine 5'-diphospho)-2-C-methyl-D-erythritol. The latter compound then interacts with a 2C-methyl-D-erythritol 2,4-cyclodiphosphate synthase resulting in the release of a 2-C-methyl-D-erythritol-2,4-cyclodiphosphate resulting in the release of a cytidine monophosphate and 2-C-methyl-D-erythritol-2,4-cyclodiphosphate. The latter compound then interacts with a reduced flavodoxin through a 1-hydroxy-2-methyl-2-(E)-butenyl 4-diphosphate synthase resulting in the release of a water molecule, a hydrogen ion, an oxidized flavodoxin and a 1-hydroxy-2-methyl-2-(E)-butenyl 4-diphosphate. The compound 1-hydroxy-2-methyl-2-(E)-butenyl 4-diphosphate can interact with an NADPH,a hydrogen ion through a 1-hydroxy-2-methyl-2-(E)-butenyl 4-diphosphate reductase resulting in a NADP, a water molecule and either a Dimethylallylpyrophosphate or a Isopentenyl pyrophosphate. These two last compounds can be are isomers that can be produced through a isopentenyl diphosphate isomerase. Dimethylallylpyrophosphate interacts with the isopentenyl pyrophosphate through a geranyl diphosphate synthase / farnesyl diphosphate synthase resulting in a pyrophosphate and a geranyl--PP. The latter compound interacts with a Isopentenyl pyrophosphate through a geranyl diphosphate synthase / farnesyl diphosphate synthase resulting in the release of a pyrophosphate and a farnesyl pyrophosphate. The latter compound interacts with isopentenyl pyrophosphate either through a undecaprenyl diphosphate synthase resulting in a release of a pyrophosphate and a di-trans,octa-cis-undecaprenyl diphosphate or through a octaprenyl diphosphate synthase resulting in a pyrophosphate and an octaprenyl diphosphate